One subsystem of KBase model GCF_000747345.1, a genome-scale metabolic model of Bacillus sp. X1(2014): 99 reactions and 15 genes.
The model file names no subsystems; reactions are grouped by the subsystem or pathway that their identifiers have in BiGG, VMH, KEGG or MetaCyc, so a group may be only a fragment of its pathway.

- H2O + 1-Acyl-sn-glycero-3-phosphoethanolamine hexadec-9-enoyl ⇌ H+ + Glycerophosphoethanolamine + hexadecenoate in the cytosol. Lysophospholipase L1 (2-acylglycerophosphoethanolamine, n-C16:1) (periplasm) (EC 3.1.1.5), encoded by HW35_RS05855.
- H2O + 2-Acyl-sn-glycero-3-phosphoethanolamine dodecanoyl ⇌ H+ + Glycerophosphoethanolamine + ddca in the cytosol. Lysophospholipase L2 (2-acylglycerophosphoethanolamine, n-C12:0) (EC 3.1.1.5), encoded by HW35_RS05855.
- H2O + L-2-Lysophosphatidylethanolamine ⇌ H+ + Glycerophosphoethanolamine + octadecenoate in the cytosol. Lysophospholipase L1 (2-acylglycerophosphoethanolamine, n-C18:1) (periplasm) (EC 3.1.1.5), encoded by HW35_RS05855.
- H2O + 2-Acyl-sn-glycero-3-phosphoethanolamine (n-C16:0) ⇌ H+ + Palmitate + Glycerophosphoethanolamine in the cytosol. Lysophospholipase L2 (2-acylglycerophosphoethanolamine, n-C16:0) (EC 3.1.1.5), encoded by HW35_RS05855.
- H2O + 1-hexadecanoyl-sn-glycerol 3-phosphate ⇌ 2 H+ + Glycerol-3-phosphate + Palmitate in the cytosol. Lysophospholipase L1 (2-acylglycerophosphotidate, n-C16:0) (periplasm) (EC 3.1.1.5), encoded by HW35_RS05855.
- H2O + 2-dodecanoyl-sn-glycerol 3-phosphate ⇌ 2 H+ + Glycerol-3-phosphate + ddca in the cytosol. Lysophospholipase L2 (2-acylglycerophosphotidate, n-C12:0) (EC 3.1.1.5), encoded by HW35_RS05855.
- H2O + 1-dodecanoyl-sn-glycerol 3-phosphate ⇌ H+ + Glycerol-3-phosphate + ddca in the cytosol. Lysophospholipase L1 (2-acylglycerophosphotidate, n-C12:0) (periplasm) (EC 3.1.1.5), encoded by HW35_RS05855.
- H2O + 2-octadec-11-enoyl-sn-glycerol 3-phosphate ⇌ 2 H+ + Glycerol-3-phosphate + octadecenoate in the cytosol. Lysophospholipase L2 (2-acylglycerophosphotidate, n-C18:1) (EC 3.1.1.5), encoded by HW35_RS05855.
- H2O + 1-octadec-11-enoyl-sn-glycerol 3-phosphate ⇌ 2 H+ + Glycerol-3-phosphate + octadecenoate in the cytosol. Lysophospholipase L1 (2-acylglycerophosphotidate, n-C18:1) (periplasm) (EC 3.1.1.5), encoded by HW35_RS05855.
- NADP + Glycerol-3-phosphate ⇌ NADPH + H+ + Glycerone-phosphate in the cytosol. sn-Glycerol-3-phosphate:NADP+ 2-oxidoreductase (EC 1.1.1.94), encoded by HW35_RS03195.
- NAD + Glycerol-3-phosphate ⇌ NADH + H+ + Glycerone-phosphate in the cytosol. sn-Glycerol-3-phosphate:NAD+ 2-oxidoreductase (EC 1.1.1.8, 1.1.1.94), encoded by HW35_RS03195.
- FAD + H+ + Glycerol-3-phosphate ⇌ Glycerone-phosphate + FADH2 in the cytosol. sn-Glycerol-3-phosphate:(acceptor) 2-oxidoreductase (EC 1.1.5.3, 1.1.99.5), encoded by HW35_RS14990.
- H+ + Glycerol-3-phosphate + Octadecanoyl-ACP → ACP + 1-octadecanoyl-sn-glycerol 3-phosphate in the cytosol. glycerol-3-phosphate acyltransferase (C18:0) (EC 2.3.1.15), encoded by HW35_RS00950 and HW35_RS15820 and HW35_RS11265.
- H2O + 1-octadecanoyl-sn-glycerol 3-phosphate ⇌ H+ + Glycerol-3-phosphate + ocdca in the cytosol. Lysophospholipase L1 (2-acylglycerophosphotidate, n-C18:0) (periplasm) (EC 3.1.1.5), encoded by HW35_RS05855.
- Glycerol-3-phosphate + CDP-1,2-dihexadecanoylglycerol ⇌ CMP + Phosphatidylglycerophosphate dihexadecanoyl in the cytosol. Phosphatidylglycerol synthase (n-C16:0) (EC 2.7.8.5), encoded by HW35_RS16165.
- Glycerol-3-phosphate + CDP-1,2-dioctadec-11-enoylglycerol ⇌ CMP + Phosphatidylglycerophosphate dioctadec-11-enoyl in the cytosol. Phosphatidylglycerol synthase (n-C18:1) (EC 2.7.8.5), encoded by HW35_RS16165.
- H2O + 2-octadecanoyl-sn-glycerol 3-phosphate ⇌ 2 H+ + Glycerol-3-phosphate + ocdca in the cytosol. Lysophospholipase L2 (2-acylglycerophosphotidate, n-C18:0) (EC 3.1.1.5), encoded by HW35_RS05855.
- H2O + 2-hexadec-9-enoyl-sn-glycerol 3-phosphate ⇌ 2 H+ + Glycerol-3-phosphate + hexadecenoate in the cytosol. Lysophospholipase L2 (2-acylglycerophosphotidate, n-C16:1) (EC 3.1.1.5), encoded by HW35_RS05855.
- Glycerol-3-phosphate + Dodecanoyl-ACP → ACP + 1-dodecanoyl-sn-glycerol 3-phosphate in the cytosol. glycerol-3-phosphate acyltransferase (C12:0) (EC 2.3.1.15), encoded by HW35_RS00950 and HW35_RS15820 and HW35_RS11265.
- H+ + Dodecanoyl-ACP + 1-dodecanoyl-sn-glycerol 3-phosphate → ACP + 1,2-didodecanoyl-sn-glycerol 3-phosphate in the cytosol. 1-tetradecanoyl-sn-glycerol 3-phosphate O-acyltransferase (n-C12:0) (EC 2.3.1.51), encoded by HW35_RS03225 and HW35_RS14930.
- CTP + 1,2-didodecanoyl-sn-glycerol 3-phosphate ⇌ PPi + H+ + CDP-1,2-didodecanoylglycerol in the cytosol. CDP-diacylglycerol synthetase (n-C12:0) (EC 2.7.7.41), encoded by HW35_RS15975.
- L-Serine + CDP-1,2-didodecanoylglycerol → CMP + 2 H+ + phosphatidylserine didodecanoyl in the cytosol. Phosphatidylserine syntase (n-C12:0) (EC 2.7.8.8), encoded by HW35_RS04440 and HW35_RS00030.
- 2 H+ + phosphatidylserine didodecanoyl ⇌ CO2 + phosphatidylethanolamine didodecanoyl in the cytosol. Phosphatidylserine decarboxylase (n-C12:0) (EC 4.1.1.65), encoded by HW35_RS04435.
- Glycerol-3-phosphate + CDP-1,2-didodecanoylglycerol ⇌ CMP + Phosphatidylglycerophosphate didodecanoyl in the cytosol. Phosphatidylglycerol synthase (n-C12:0) (EC 2.7.8.5), encoded by HW35_RS16165.
- ATP + 1,2-Diacyl-sn-glycerol didodecanoyl ⇌ ADP + 1,2-didodecanoyl-sn-glycerol 3-phosphate in the cytosol. diacylglycerol kinase (n-C12:0) (EC 2.7.1.107), encoded by HW35_RS04240.
- Glycerol-3-phosphate + CDP-1,2-dioctadecanoylglycerol ⇌ CMP + Phosphatidylglycerophosphate dioctadecanoyl in the cytosol. Phosphatidylglycerol synthase (n-C18:0) (EC 2.7.8.5), encoded by HW35_RS16165.
- H2O + Phosphatidylglycerophosphate dioctadecanoyl → Phosphate + H+ + Phosphatidylglycerol dioctadecanoyl in the cytosol. phosphatidylglycerol phosphate phosphatase (n-C18:0) (EC 3.1.3.27), no gene assigned.
- H2O + 2-hexadecanoyl-sn-glycerol 3-phosphate ⇌ 2 H+ + Glycerol-3-phosphate + Palmitate in the cytosol. Lysophospholipase L2 (2-acylglycerophosphotidate, n-C16:0) (EC 3.1.1.5), encoded by HW35_RS05855.
- Glycerol-3-phosphate + Myristoyl-ACP → ACP + 1-tetradecanoyl-sn-glycerol 3-phosphate in the cytosol. glycerol-3-phosphate acyltransferase (C14:0) (EC 2.3.1.15), encoded by HW35_RS11265 and HW35_RS00950 and HW35_RS15820.
- H+ + Myristoyl-ACP + 1-tetradecanoyl-sn-glycerol 3-phosphate → ACP + 1,2-ditetradecanoyl-sn-glycerol 3-phosphate in the cytosol. 1-tetradecanoyl-sn-glycerol 3-phosphate O-acyltransferase (n-C14:0) (EC 2.3.1.51), encoded by HW35_RS03225 and HW35_RS14930.
- CTP + 1,2-ditetradecanoyl-sn-glycerol 3-phosphate ⇌ PPi + H+ + CDP-1,2-ditetradecanoylglycerol in the cytosol. CDP-diacylglycerol synthetase (n-C14:0) (EC 2.7.7.41), encoded by HW35_RS15975.
- L-Serine + CDP-1,2-ditetradecanoylglycerol → CMP + 2 H+ + phosphatidylserine ditetradecanoyl in the cytosol. Phosphatidylserine syntase (n-C14:0) (EC 2.7.8.8), encoded by HW35_RS04440 and HW35_RS00030.
- 2 H+ + phosphatidylserine ditetradecanoyl ⇌ CO2 + phosphatidylethanolamine ditetradecanoyl in the cytosol. Phosphatidylserine decarboxylase (n-C14:0) (EC 4.1.1.65), encoded by HW35_RS04435.
- Glycerol-3-phosphate + CDP-1,2-ditetradecanoylglycerol ⇌ CMP + Phosphatidylglycerophosphate ditetradecanoyl in the cytosol. Phosphatidylglycerol synthase (n-C14:0) (EC 2.7.8.5), encoded by HW35_RS16165.
- ATP + 1,2-Diacyl-sn-glycerol ditetradecanoyl ⇌ ADP + 1,2-ditetradecanoyl-sn-glycerol 3-phosphate in the cytosol. diacylglycerol kinase (n-C14:0) (EC 2.7.1.107), encoded by HW35_RS04240.
- H2O + 1-tetradecanoyl-sn-glycerol 3-phosphate ⇌ H+ + Glycerol-3-phosphate + Myristic acid in the cytosol. Lysophospholipase L1 (2-acylglycerophosphotidate, n-C14:0) (periplasm) (EC 3.1.1.5), encoded by HW35_RS05855.
- 2 H+ + Glycerol-3-phosphate + Octadecenoyl-ACP → ACP + 1-octadec-11-enoyl-sn-glycerol 3-phosphate in the cytosol. glycerol-3-phosphate acyltransferase (C18:1) (EC 2.3.1.15), encoded by HW35_RS11265 and HW35_RS00950 and HW35_RS15820.
- H+ + Octadecenoyl-ACP + 1-octadec-11-enoyl-sn-glycerol 3-phosphate → ACP + 1,2-dioctadec-11-enoyl-sn-glycerol 3-phosphate in the cytosol. 1-octadec-7-enoyl-sn-glycerol 3-phosphate O-acyltransferase (n-C18:1) (EC 2.3.1.51), encoded by HW35_RS03225 and HW35_RS14930.
- ATP + 1,2-Diacyl-sn-glycerol dioctadec-11-enoyl ⇌ ADP + 1,2-dioctadec-11-enoyl-sn-glycerol 3-phosphate in the cytosol. diacylglycerol kinase (n-C18:1) (EC 2.7.1.107), encoded by HW35_RS04240.
- CTP + 1,2-dioctadec-11-enoyl-sn-glycerol 3-phosphate ⇌ PPi + H+ + CDP-1,2-dioctadec-11-enoylglycerol in the cytosol. CDP-diacylglycerol synthetase (n-C18:1) (EC 2.7.7.41), encoded by HW35_RS15975.
- L-Serine + CDP-1,2-dioctadec-11-enoylglycerol → CMP + 2 H+ + phosphatidylserine dioctadec-11-enoyl in the cytosol. Phosphatidylserine syntase (n-C18:1) (EC 2.7.8.8), encoded by HW35_RS04440 and HW35_RS00030.
- 2 H+ + phosphatidylserine dioctadec-11-enoyl ⇌ CO2 + phosphatidylethanolamine dioctadec-11-enoyl in the cytosol. Phosphatidylserine decarboxylase (n-C18:1) (EC 4.1.1.65), encoded by HW35_RS04435.
- Glycerol-3-phosphate + CDP-1,2-ditetradec-7-enoylglycerol ⇌ CMP + Phosphatidylglycerophosphate ditetradec-7-enoyl in the cytosol. Phosphatidylglycerol synthase (n-C14:1) (EC 2.7.8.5), encoded by HW35_RS16165.
- H2O + 2-tetradecanoyl-sn-glycerol 3-phosphate ⇌ 2 H+ + Glycerol-3-phosphate + Myristic acid in the cytosol. Lysophospholipase L2 (2-acylglycerophosphotidate, n-C14:0) (EC 3.1.1.5), encoded by HW35_RS05855.
- 2 H+ + Glycerol-3-phosphate + Tetradecenoyl-ACP → ACP + 1-tetradec-7-enoyl-sn-glycerol 3-phosphate in the cytosol. glycerol-3-phosphate acyltransferase (C14:1) (EC 2.3.1.15), encoded by HW35_RS00950 and HW35_RS15820 and HW35_RS11265.
- H2O + 1-tetradec-7-enoyl-sn-glycerol 3-phosphate → 2 H+ + Glycerol-3-phosphate + tetradecenoate in the cytosol. Lysophospholipase L1 (2-acylglycerophosphotidate, n-C14:1) (periplasm) (EC 3.1.1.5), encoded by HW35_RS05855.
- 2 H+ + Glycerol-3-phosphate + Hexadecenoyl-ACP → ACP + 1-hexadec-9-enoyl-sn-glycerol 3-phosphate in the cytosol. glycerol-3-phosphate acyltransferase (C16:1) (EC 2.3.1.15), encoded by HW35_RS00950 and HW35_RS15820 and HW35_RS11265.
- H+ + Hexadecenoyl-ACP + 1-hexadec-9-enoyl-sn-glycerol 3-phosphate → ACP + 1,2-dihexadec-9-enoyl-sn-glycerol 3-phosphate in the cytosol. 1-hexadec-7-enoyl-sn-glycerol 3-phosphate O-acyltransferase (n-C16:1) (EC 2.3.1.51), encoded by HW35_RS03225 and HW35_RS14930.
- CTP + 1,2-dihexadec-9-enoyl-sn-glycerol 3-phosphate ⇌ PPi + H+ + CDP-1,2-dihexadec-9-enoylglycerol in the cytosol. CDP-diacylglycerol synthetase (n-C16:1) (EC 2.7.7.41), encoded by HW35_RS15975.
- L-Serine + CDP-1,2-dihexadec-9-enoylglycerol → CMP + 2 H+ + phosphatidylserine dihexadec-9-enoyl in the cytosol. Phosphatidylserine syntase (n-C16:1) (EC 2.7.8.8), encoded by HW35_RS04440 and HW35_RS00030.
- 2 H+ + phosphatidylserine dihexadec-9-enoyl ⇌ CO2 + phosphatidylethanolamine dihexadec-9enoyl in the cytosol. Phosphatidylserine decarboxylase (n-C16:1) (EC 4.1.1.65), encoded by HW35_RS04435.
- Glycerol-3-phosphate + CDP-1,2-dihexadec-9-enoylglycerol ⇌ CMP + Phosphatidylglycerophosphate dihexadec-9-enoyl in the cytosol. Phosphatidylglycerol synthase (n-C16:1) (EC 2.7.8.5), encoded by HW35_RS16165.
- ATP + 1,2-Diacyl-sn-glycerol dihexadec-9-enoyl ⇌ ADP + 1,2-dihexadec-9-enoyl-sn-glycerol 3-phosphate in the cytosol. diacylglycerol kinase (n-C16:1) (EC 2.7.1.107), encoded by HW35_RS04240.
- H2O + 1-hexadec-9-enoyl-sn-glycerol 3-phosphate ⇌ 2 H+ + Glycerol-3-phosphate + hexadecenoate in the cytosol. Lysophospholipase L1 (2-acylglycerophosphotidate, n-C16:1) (periplasm) (EC 3.1.1.5), encoded by HW35_RS05855.
- 2 H+ + Glycerol-3-phosphate + Palmitoyl-ACP → ACP + 1-hexadecanoyl-sn-glycerol 3-phosphate in the cytosol. glycerol-3-phosphate acyltransferase (C16:0) (EC 2.3.1.15), encoded by HW35_RS00950 and HW35_RS15820 and HW35_RS11265.
- H+ + Palmitoyl-ACP + 1-hexadecanoyl-sn-glycerol 3-phosphate → ACP + 1,2-dihexadecanoyl-sn-glycerol 3-phosphate in the cytosol. 1-hexadecanoyl-sn-glycerol 3-phosphate O-acyltransferase (n-C16:0) (EC 2.3.1.51), encoded by HW35_RS03225 and HW35_RS14930.
- ATP + 1,2-Diacyl-sn-glycerol dihexadecanoyl ⇌ ADP + 1,2-dihexadecanoyl-sn-glycerol 3-phosphate in the cytosol. diacylglycerol kinase (n-C16:0) (EC 2.7.1.107), encoded by HW35_RS04240.
- CTP + 1,2-dihexadecanoyl-sn-glycerol 3-phosphate ⇌ PPi + H+ + CDP-1,2-dihexadecanoylglycerol in the cytosol. CDP-diacylglycerol synthetase (n-C16:0) (EC 2.7.7.41), encoded by HW35_RS15975.
- L-Serine + CDP-1,2-dihexadecanoylglycerol → CMP + 2 H+ + phosphatidylserine dihexadecanoyl in the cytosol. Phosphatidylserine syntase (n-C16:0) (EC 2.7.8.8), encoded by HW35_RS04440 and HW35_RS00030.
- 2 H+ + phosphatidylserine dihexadecanoyl ⇌ CO2 + phosphatidylethanolamine dihexadecanoyl in the cytosol. Phosphatidylserine decarboxylase (n-C16:0) (EC 4.1.1.65), encoded by HW35_RS04435.
- CTP + Glycerol-3-phosphate → PPi + CDPglycerol in the cytosol. CTP:sn-glycerol-3-phosphate cytidylyltransferase (EC 2.7.7.39), no gene assigned.
- H2O + 1-Acyl-sn-glycero-3-phosphoglycerol hexadec-9-enoyl ⇌ H+ + Glycerophosphoglycerol + hexadecenoate in the cytosol. Lysophospholipase L1 (2-acylglycerophosphoglycerol, n-C16:1) (periplasm) (EC 3.1.1.5), encoded by HW35_RS05855.
- H2O + Glycerophosphoglycerol → H+ + Glycerol-3-phosphate + Glycerol in the cytosol. Glycerophosphodiester phosphodiesterase (Glycerophosphoglycerol) (EC 3.1.4.46), encoded by HW35_RS03710.
- H2O + 2-Acyl-sn-glycero-3-phosphoglycerol dodecanoyl ⇌ H+ + ddca + Glycerophosphoglycerol in the cytosol. Lysophospholipase L2 (2-acylglycerophosphoglycerol, n-C12:0) (EC 3.1.1.5), encoded by HW35_RS05855.
- H2O + 1-Acyl-sn-glycero-3-phosphoethanolamine dodecanoyl ⇌ H+ + Glycerophosphoethanolamine + ddca in the cytosol. Lysophospholipase L1 (2-acylglycerophosphoethanolamine, n-C12:0) (periplasm) (EC 3.1.1.5), encoded by HW35_RS05855.
- H2O + 2-Acyl-sn-glycero-3-phosphoethanolamine octadec-11-enoyl ⇌ H+ + Glycerophosphoethanolamine + octadecenoate in the cytosol. Lysophospholipase L2 (2-acylglycerophosphoethanolamine, n-C18:1) (EC 3.1.1.5), encoded by HW35_RS05855.
- H2O + 2-Acyl-sn-glycero-3-phosphoethanolamine tetradecanoyl ⇌ H+ + Glycerophosphoethanolamine + Myristic acid in the cytosol. Lysophospholipase L2 (2-acylglycerophosphoethanolamine, n-C14:0) (EC 3.1.1.5), encoded by HW35_RS05855.
- H2O + 2-Acyl-sn-glycero-3-phosphoethanolamine (n-C18:0) ⇌ H+ + Glycerophosphoethanolamine + ocdca in the cytosol. Lysophospholipase L2 (2-acylglycerophosphoethanolamine, n-C18:0) (EC 3.1.1.5), encoded by HW35_RS05855.
- H2O + 1-Acyl-sn-glycero-3-phosphoethanolamine tetradecanoyl ⇌ H+ + Glycerophosphoethanolamine + Myristic acid in the cytosol. Lysophospholipase L1 (2-acylglycerophosphoethanolamine, n-C14:0) (periplasm) (EC 3.1.1.5), encoded by HW35_RS05855.
- H2O + Glycerophosphoethanolamine → H+ + Glycerol-3-phosphate + Aminoethanol in the cytosol. sn-Glycero-3-phosphoethanolamine glycerophosphohydrolase (EC 3.1.4.2, 3.1.4.46), encoded by HW35_RS03710.
- H2O + 1-Acyl-sn-glycero-3-phosphoethanolamine hexadecanoyl ⇌ H+ + Palmitate + Glycerophosphoethanolamine in the cytosol. Lysophospholipase L1 (2-acylglycerophosphoethanolamine, n-C16:0) (periplasm) (EC 3.1.1.5), encoded by HW35_RS05855.
- H2O + 1-Acyl-sn-glycero-3-phosphoglycerol hexadecanoyl ⇌ H+ + Palmitate + Glycerophosphoglycerol in the cytosol. Lysophospholipase L1 (2-acylglycerophosphoglycerol, n-C16:0) (periplasm) (EC 3.1.1.5), encoded by HW35_RS05855.
- H2O + 2-Acyl-sn-glycero-3-phosphoglycerol hexadecanoyl ⇌ H+ + Palmitate + Glycerophosphoglycerol in the cytosol. Lysophospholipase L2 (2-acylglycerophosphoglycerol, n-C16:0) (EC 3.1.1.5), encoded by HW35_RS05855.
- H2O + 1-Acyl-sn-glycero-3-phosphoglycerol octadecanoyl ⇌ H+ + ocdca + Glycerophosphoglycerol in the cytosol. Lysophospholipase L1 (2-acylglycerophosphoglycerol, n-C18:0) (periplasm) (EC 3.1.1.5), encoded by HW35_RS05855.
- H2O + 2-Acyl-sn-glycero-3-phosphoglycerol octadecanoyl ⇌ H+ + ocdca + Glycerophosphoglycerol in the cytosol. Lysophospholipase L2 (2-acylglycerophosphoglycerol, n-C18:0) (EC 3.1.1.5), encoded by HW35_RS05855.
- H2O + 1-Acyl-sn-glycero-3-phosphoglycerol tetradec-7-enoyl ⇌ H+ + Glycerophosphoglycerol + tetradecenoate in the cytosol. Lysophospholipase L1 (2-acylglycerophosphoglycerol, n-C14:1) (periplasm) (EC 3.1.1.5), encoded by HW35_RS05855.
- H2O + 2-Acyl-sn-glycero-3-phosphoglycerol tetradecanoyl ⇌ H+ + Glycerophosphoglycerol + Myristic acid in the cytosol. Lysophospholipase L2 (2-acylglycerophosphoglycerol, n-C14:0) (EC 3.1.1.5), encoded by HW35_RS05855.
- H2O + 2-Acyl-sn-glycero-3-phosphoglycerol octadec-11-enoyl ⇌ H+ + Glycerophosphoglycerol + octadecenoate in the cytosol. Lysophospholipase L2 (2-acylglycerophosphoglycerol, n-C18:1) (EC 3.1.1.5), encoded by HW35_RS05855.
- H2O + 1-Acyl-sn-glycero-3-phosphoglycerol dodecanoyl ⇌ H+ + ddca + Glycerophosphoglycerol in the cytosol. Lysophospholipase L1 (2-acylglycerophosphoglycerol, n-C12:0) (periplasm) (EC 3.1.1.5), encoded by HW35_RS05855.
- H2O + 1-Acyl-sn-glycero-3-phosphoglycerol tetradecanoyl ⇌ H+ + Glycerophosphoglycerol + Myristic acid in the cytosol. Lysophospholipase L1 (2-acylglycerophosphoglycerol, n-C14:0) (periplasm) (EC 3.1.1.5), encoded by HW35_RS05855.
- H2O + 1-Acyl-sn-glycero-3-phosphoglycerol octadec-11-enoyl ⇌ H+ + Glycerophosphoglycerol + octadecenoate in the cytosol. Lysophospholipase L1 (2-acylglycerophosphoglycerol, n-C18:1) (periplasm) (EC 3.1.1.5), encoded by HW35_RS05855.
- H2O + 2-Acyl-sn-glycero-3-phosphoglycerol hexadec-9-enoyl ⇌ H+ + Glycerophosphoglycerol + hexadecenoate in the cytosol. Lysophospholipase L2 (2-acylglycerophosphoglycerol, n-C16:1) (EC 3.1.1.5), encoded by HW35_RS05855.
- H2O + 2-Acyl-sn-glycero-3-phosphoethanolamine hexadec-9-enoyl ⇌ H+ + Glycerophosphoethanolamine + hexadecenoate in the cytosol. Lysophospholipase L2 (2-acylglycerophosphoethanolamine, n-C16:1) (EC 3.1.1.5), encoded by HW35_RS05855.
- H2O + 1-Acyl-sn-glycero-3-phosphoethanolamine tetradec-7-enoyl ⇌ H+ + Glycerophosphoethanolamine + tetradecenoate in the cytosol. Lysophospholipase L1 (2-acylglycerophosphoethanolamine, n-C14:1) (periplasm) (EC 3.1.1.5), encoded by HW35_RS05855.
- H+ + Tetradecenoyl-ACP + 1-tetradec-7-enoyl-sn-glycerol 3-phosphate → ACP + 1,2-ditetradec-7-enoyl-sn-glycerol 3-phosphate in the cytosol. 1-tetradec-7-enoyl-sn-glycerol 3-phosphate O-acyltransferase (n-C14:1) (EC 2.3.1.51), encoded by HW35_RS03225 and HW35_RS14930.
- ATP + 1,2-Diacyl-sn-glycerol ditetradec-7-enoyl ⇌ ADP + 1,2-ditetradec-7-enoyl-sn-glycerol 3-phosphate in the cytosol. diacylglycerol kinase (n-C14:1) (EC 2.7.1.107), encoded by HW35_RS04240.
- CTP + 1,2-ditetradec-7-enoyl-sn-glycerol 3-phosphate ⇌ PPi + H+ + CDP-1,2-ditetradec-7-enoylglycerol in the cytosol. CDP-diacylglycerol synthetase (n-C14:1) (EC 2.7.7.41), encoded by HW35_RS15975.
- L-Serine + CDP-1,2-ditetradec-7-enoylglycerol → CMP + 2 H+ + phosphatidylserine ditetradec-7-enoyl in the cytosol. Phosphatidylserine syntase (n-C14:1) (EC 2.7.8.8), encoded by HW35_RS04440 and HW35_RS00030.
- 2 H+ + phosphatidylserine ditetradec-7-enoyl ⇌ CO2 + phosphatidylethanolamine ditetradec-7-enoyl in the cytosol. Phosphatidylserine decarboxylase (n-C14:1) (EC 4.1.1.65), encoded by HW35_RS04435.
- 2 H+ + Octadecanoyl-ACP + 1-octadecanoyl-sn-glycerol 3-phosphate → ACP + 1,2-dioctadecanoyl-sn-glycerol 3-phosphate in the cytosol. 1-octadecanoyl-sn-glycerol 3-phosphate O-acyltransferase (n-C18:0) (EC 2.3.1.51), encoded by HW35_RS03225 and HW35_RS14930.
- CTP + 1,2-dioctadecanoyl-sn-glycerol 3-phosphate ⇌ PPi + H+ + CDP-1,2-dioctadecanoylglycerol in the cytosol. CDP-diacylglycerol synthetase (n-C18:0) (EC 2.7.7.41), encoded by HW35_RS15975.
- L-Serine + CDP-1,2-dioctadecanoylglycerol → CMP + 2 H+ + phosphatidylserine dioctadecanoyl in the cytosol. Phosphatidylserine syntase (n-C18:0) (EC 2.7.8.8), encoded by HW35_RS04440 and HW35_RS00030.
- 2 H+ + phosphatidylserine dioctadecanoyl ⇌ CO2 + phosphatidylethanolamine dioctadecanoyl in the cytosol. Phosphatidylserine decarboxylase (n-C18:0) (EC 4.1.1.65), encoded by HW35_RS04435.
- ATP + 1,2-Diacyl-sn-glycerol dioctadecanoyl ⇌ ADP + 1,2-dioctadecanoyl-sn-glycerol 3-phosphate in the cytosol. diacylglycerol kinase (n-C18:0) (EC 2.7.1.107), encoded by HW35_RS04240.
- H2O + Glycerophosphocholine → H+ + Glycerol-3-phosphate + Choline in the cytosol. sn-Glycero-3-phosphocholine glycerophosphohydrolase (EC 3.1.4.2, 3.1.4.46), encoded by HW35_RS03710.
- H2O + 2-Acyl-sn-glycero-3-phosphoglycerol tetradec-7-enoyl → H+ + Glycerophosphoglycerol + tetradecenoate in the cytosol. Lysophospholipase L2 (2-acylglycerophosphoglycerol, n-C14:1) (EC 3.1.1.5), encoded by HW35_RS05855.
- H2O + 2-Acyl-sn-glycero-3-phosphoethanolamine tetradec-7-enoyl → H+ + Glycerophosphoethanolamine + tetradecenoate in the cytosol. Lysophospholipase L2 (2-acylglycerophosphoethanolamine, n-C14:1) (EC 3.1.1.5), encoded by HW35_RS05855.
- H2O + H+ + L-2-Lysophosphatidylethanolamine → Glycerophosphoethanolamine + ocdca in the cytosol. Lysophospholipase L1 (2-acylglycerophosphoethanolamine, n-C18:0) (periplasm) (EC 3.1.1.5), encoded by HW35_RS05855.
- H2O + 2-tetradec-7-enoyl-sn-glycerol 3-phosphate → 2 H+ + Glycerol-3-phosphate + tetradecenoate in the cytosol. Lysophospholipase L2 (2-acylglycerophosphotidate, n-C14:1) (EC 3.1.1.5), encoded by HW35_RS05855.

Subsystem: Glycerophospholipid metabolism